One subsystem of AGORA2 Enterococcus faecalis ATCC 29212, a genome-scale metabolic model of Enterococcus faecalis ATCC 29212, version 2.01: 15 reactions and 9 genes.

reaction | equation | compartment | EC | gene rule | PMID
S-Adenosyl-L-methionine:zymosterol C-methyltransferase | S-Adenosyl-L-methionine + zymosterol <-> S-Adenosyl-L-homocysteine + Fecosterol + H+ | cytosol | - | BQ6123_RS02290 or WP_002357569.1 | -
S-Adenosyl-L-methionine: Cycloartenol Methyltransferase | S-Adenosyl-L-methionine + Cycloartenol <-> 24-Methylenecycloartanol + S-Adenosyl-L-homocysteine + H+ | cytosol | - | BQ6123_RS02290 or WP_002357569.1 | -
S-Adenosyl-L-methionine:5,7,4-trihydroxyflavone 4-O-methyltransferase | S-Adenosyl-L-methionine + Apigenin <-> Acacetin + S-Adenosyl-L-homocysteine + H+ | cytosol | - | WP_002389616.1 or BQ6123_RS10445 | -
Deoxylimonate A-ring-lactonohydrolase | Deoxylimonate + H2O <-> Deoxylimononic acid D-ring-lactone + H+ | cytosol | - | BQ6123_RS10785 | -
hydroxycinnamoyl-CoA:anthocyanidin 3,5-diglucoside 5-O-glucoside-6-O-hydroxycinnamoyltransferase | Caffeoyl-CoA + Pelargonidin 3,5-di-beta-D-glucoside <-> CoA + H+ + Pelargonidin 3-glucoside 5-caffeoylglucoside | cytosol | - | BQ6123_RS10975 | -
hydroxycinnamoyl-CoA:anthocyanidin 3,5-diglucoside 5-O-glucoside-6-O-hydroxycinnamoyltransferase | Caffeoyl-CoA + Delphinidin 3,5-diglucoside <-> CoA + Delphinidin 3-glucoside 5-caffoyl-glucoside + H+ | cytosol | - | BQ6123_RS10975 | -
hydroxycinnamoyl-CoA:anthocyanidin 3,5-diglucoside 5-O-glucoside-6-O-hydroxycinnamoyltransferase | 4-coumaroyl-CoA(4-) + Pelargonidin 3,5-di-beta-D-glucoside <-> Pelargonidin 3-O-beta-D-glucoside 5-O-(6-coumaroyl-beta-D-glucoside) + CoA | cytosol | - | BQ6123_RS10975 | -
hydroxycinnamoyl-CoA:anthocyanidin 3,5-diglucoside 5-O-glucoside-6-O-hydroxycinnamoyltransferase | 4-coumaroyl-CoA(4-) + Delphinidin 3,5-diglucoside <-> Delphinidin 3-O-beta-D-glucoside 5-O-(6-coumaroyl-beta-D-glucoside) + CoA | cytosol | - | BQ6123_RS10975 | -
hydroxycinnamoyl-CoA:anthocyanidin 3,5-diglucoside 5-O-glucoside-6-O-hydroxycinnamoyltransferase | Caffeoyl-CoA + Cyanin <-> Cyanidin 3-glucoside 5-caffeoylglucoside + CoA + H+ | cytosol | - | BQ6123_RS10975 | -
hydroxycinnamoyl-CoA:anthocyanidin 3,5-diglucoside 5-O-glucoside-6-O-hydroxycinnamoyltransferase | 4-coumaroyl-CoA(4-) + Cyanin <-> Cyanidin 3-O-beta-D-glucoside 5-O-(6-coumaroyl-beta-D-glucoside) + CoA | cytosol | - | BQ6123_RS10975 | -
(R)-mandelate:NAD+ 2-oxidoreductase | NAD+ + (R)-Mandelate <-> Benzoylformate + H+ + NADH | cytosol | - | BQ6123_RS00675 or WP_010713505.1 | -
(R)-(+)-Citronellal:NAD+ Oxidoreductase | H2O + NAD+ + (R)-(+)-Citronellal <-> Citronellate + 2 H+ + NADH | cytosol | - | WP_010713505.1 or BQ6123_RS00675 | -
(S)-(-)-Citronellal:NAD+ Oxidoreductase | H2O + NAD+ + (S)-3,7-Dimethyloct-6-enal <-> Citronellate + 2 H+ + NADH | cytosol | - | BQ6123_RS00675 or WP_010713505.1 | -
violaxanthin-neoxanthin isomerase (epoxide-opening) | Violaxanthin <-> Neoxanthin | cytosol | - | BQ6123_RS10510 | -
violaxanthin-neoxanthin isomerase (epoxide-opening) | 9-cis-Neoxanthin <-> 9-cis-Violaxanthin | cytosol | - | BQ6123_RS10510 | -

Genes: BQ6123_RS02290, WP_002357569.1, BQ6123_RS10785, BQ6123_RS10975, BQ6123_RS00675, WP_010713505.1, WP_002389616.1, BQ6123_RS10445, BQ6123_RS10510

Subsystem: Flavonoid, isoflavonoid, and polyphenol metabolism